Pathway: Cornified envelope formation - Salmonella enterica subsp. enterica serovar Heidelberg CFSAN002069
KEGG pathway senh04382
Organism: Salmonella enterica subsp. enterica serovar Heidelberg CFSAN002069 (Prokaryotes > Bacteria > Enterobacteria > Salmonella)
Projected from a reference pathway through KEGG orthologs, so not all of it need apply to this organism.
Only part of this genome's gene assignments is listed here.
Class: Organismal Systems > Development and regeneration

[Genes]
CFSAN002069_04885: histidine ammonia-lyase [K01745; EC 4.3.1.3]
